O-Antigen repeat unit biosynthesis - Streptomyces sp. CCM_MD2014
KEGG pathway strd00542
Organism: Streptomyces sp. CCM_MD2014 (Prokaryotes > Bacteria > Actinomycetota > Streptomyces)
Genes are placed on KEGG's reference pathway by orthology. The organism may not use every step.
Class: Metabolism > Glycan biosynthesis and metabolism

[Genes]
- NI25_12410: transferase [K02851; EC 2.7.8.33, 2.7.8.35]
